Cardiolipin Biosynthesis CL(i-13:0/16:0/18:0/i-18:0) (SMP0235437)

Organism: Homo sapiens
Category: Metabolite Pathway / Metabolic

Summary:
Cardiolipin (CL) is an important component of the inner mitochondrial membrane where it constitutes about 20% of the total lipid composition. It is essential for the optimal function of numerous enzymes that are involved in mitochondrial energy metabolism (Wikipedia). Cardiolipin biosynthesis occurs mainly in the mitochondria, but there also exists an alternative synthesis route for CDP-diacylglycerol that takes place in the endoplasmic reticulum. This second route may supplement this pathway. All membrane-localized enzymes are coloured dark green in the image. First, dihydroxyacetone phosphate (or glycerone phosphate) from glycolysis is used by the cytosolic enzyme glycerol-3-phosphate dehydrogenase [NAD(+)] to synthesize sn-glycerol 3-phosphate. Second, the mitochondrial outer membrane enzyme glycerol-3-phosphate acyltransferase esterifies an acyl-group to the sn-1 position of sn-glycerol 3-phosphate to form 1-acyl-sn-glycerol 3-phosphate (lysophosphatidic acid or LPA). Third, the enzyme 1-acyl-sn-glycerol-3-phosphate acyltransferase converts LPA into phosphatidic acid (PA or 1,2-diacyl-sn-glycerol 3-phosphate) by esterifying an acyl-group to the sn-2 position of the glycerol backbone. PA is then transferred to the inner mitochondrial membrane to continue cardiolipin synthesis. Fourth, magnesium-dependent phosphatidate cytidylyltransferase catalyzes the conversion of PA into CDP-diacylglycerol. Fifth, CDP-diacylglycerol--glycerol-3-phosphate 3-phosphatidyltransferase synthesizes phosphatidylglycerophosphate (PGP). Sixth, phosphatidylglycerophosphatase and protein-tyrosine phosphatase dephosphorylates PGP to form phosphatidylglycerol (PG). Last, cardiolipin synthase catalyzes the synthesis of cardiolipin by transferring a phosphatidyl group from a second CDP-diacylglycerol to PG. It requires a divalent metal cation cofactor.

Reactions among these elements:
1. Dihydroxyacetone phosphate + NADH => Glycerol 3-phosphate + NAD; enzyme: Glycerol-3-phosphate dehydrogenase [NAD(+)], cytoplasmic (GPD1)
2. Isotridecanoyl-CoA + Glycerol 3-phosphate => Coenzyme A + LysoPA(i-13:0/0:0); enzyme: Glycerol-3-phosphate acyltransferase (GPAM)

Proteins:
Glycerol-3-phosphate dehydrogenase [NAD(+)], cytoplasmic (GPD1, P21695); 1-Acyl-sn-glycerol-3-phosphate acyltransferase epsilon (AGPAT5, Q9NUQ2); Phosphatidate cytidylyltransferase 2 (CDS2, O95674); CDP-diacylglycerol--glycerol-3-phosphate 3-phosphatidyltransferase, mitochondrial (PGS1, Q32NB8); Phosphatidylglycerophosphatase and protein-tyrosine phosphatase 1 (PTPMT1, Q8WUK0); Cardiolipin synthase (CRLS1, Q9UJA2); Glycerol-3-phosphate acyltransferase

Genes in the diagram:
GPAM

Metabolites:
Coenzyme A; Cytidine monophosphate; Cytidine triphosphate; Dihydroxyacetone phosphate; Glycerol 3-phosphate; Hydrogen Ion; Isotridecanoyl-CoA; LysoPA(i-13:0/0:0); NAD; NADH; PG(16:0/16:0); Phosphate; Pyrophosphate; Water

References:
PMID 16678169, PMID 21173190, PMID 22409430, PMID 18238778, PMID 24549054, PMID 7772607, PMID 14702039, PMID 17974005